Fatty acid elongation in Neisseria gonorrhoeae (strain ATCC 700825 / FA 1090)
Subsystem of Path2Models BMID000000141702, a genome-scale metabolic model of Neisseria gonorrhoeae (strain ATCC 700825 / FA 1090). It holds 1 reaction and 3 genes.
The model assigns no subsystems; reactions are grouped by the KEGG pathway of their KEGG reaction, so a group may be only a fragment of its pathway. Arrows are two-way because the pipeline did not curate directions.

reaction | equation | compartment | EC | gene rule | PMID
MNXR1988_i: Palmitoyl-CoA hydrolase | H2O + palmitoyl-CoA ⇌ H(+) + palmitate + CoA | intracellular | 3.1.2.2, 3.1.2.22 | NGO1078 or NGO0530 or NGO1213 | -

Genes: NGO1078, NGO0530, NGO1213